A KEGG organism pathway
Organism: Amycolatopsis sp. BJA-103 (Prokaryotes > Bacteria > Actinomycetota > Amycolatopsis)
Projected from a reference pathway through KEGG orthologs, so not all of it need apply to this organism.

Reactions
  L-Methionine => S-Adenosyl-L-methionine. Orthophosphate + Diphosphate + S-Adenosyl-L-methionine <=> ATP + L-Methionine + H2O (R00177, EC 2.5.1.6). Catalysed by S-adenosylmethionine synthetase: BKN51_06370.
  cis-beta-D-Glucosyl-2-hydroxycinnamate => cis-2-Hydroxycinnamate. cis-beta-D-Glucosyl-2-hydroxycinnamate + H2O <=> cis-2-Hydroxycinnamate + D-Glucose (R04998, EC 3.2.1.21). Catalysed by beta-glucosidase: BKN51_09335, BKN51_38780, BKN51_40485; beta-glucosidase: BKN51_10240, BKN51_11810, BKN51_14200, BKN51_18965, BKN51_34420, BKN51_29145.

Name of this pathway: Biosynthesis of various plant secondary metabolites - Amycolatopsis sp. BJA-103
KEGG pathway amyb00999
Class: Metabolism > Biosynthesis of other secondary metabolites
